NAD salvage pathway V (PNC V cycle) in an organism or community that the file does not name
Subsystem of IAI1 (AuReMe/MeneVal), a genome-scale metabolic model of an organism or community that the file does not name. It holds 4 reactions and 4 genes.

1. nicotinamidase/pyrazinamidase
   nicotinamide + H2O → ammonium + nicotinate  (cytosol)
   Genes: ECIAI1_1831

2. nicotinate phosphoribosyltransferase
   nicotinate + ATP + 5-phospho-α-D-ribose 1-diphosphate + H2O → β-nicotinate D-ribonucleotide + diphosphate + ADP + phosphate  (cytosol)
   Genes: ECIAI1_0972

3. nicotinic acid mononucleotide adenylyltransferase, NAD(P)-dependent
   β-nicotinate D-ribonucleotide + ATP + H+ → diphosphate + nicotinate adenine dinucleotide  (cytosol)
   Genes: ECIAI1_0623

4. NAD synthetase, NH3/glutamine-dependent
   ATP + L-glutamine + nicotinate adenine dinucleotide + H2O → H+ + L-glutamate + AMP + diphosphate + NAD+  (cytosol)
   Genes: ECIAI1_1801

Genes: ECIAI1_1801, ECIAI1_0623, ECIAI1_1831, ECIAI1_0972